Pathway: RNA degradation - Sinorhizobium fredii USDA 257
KEGG pathway sfd03018
Organism: Sinorhizobium fredii USDA 257 (Prokaryotes > Bacteria > Alphaproteobacteria > Sinorhizobium)
The steps and any description are KEGG's general ones. This genome's genes are matched to them by orthology.
Class: Genetic Information Processing > Folding, sorting and degradation

## Genes
rppH (USDA257_c56870): RNA pyrophosphohydrolase RppH [K08311; EC 3.6.1.-]
rne (USDA257_c33620): ribonuclease E [K08300; EC 3.1.26.12]
eno (USDA257_c34790): enolase Eno [K01689; EC 4.2.1.11]
pnp (USDA257_c60840): polyribonucleotide nucleotidyltransferase Pnp [K00962; EC 2.7.7.8]
rhlE2 (USDA257_c47620): ATP-dependent RNA helicase RhlE [K11927; EC 5.6.2.7]
rnr (USDA257_c33350): ribonuclease R [K12573; EC 3.1.13.1]
deaD (USDA257_c00660): cold-shock DEAD box protein A [K05592; EC 5.6.2.7]
USDA257_c04340: helicase-like protein [K03654; EC 5.6.2.4]
recS (USDA257_c39290): putative ATP-dependent DNA helicase RecS [K03654; EC 5.6.2.4]
recQ (USDA257_c46450): ATP-dependent DNA helicase RecQ [K03654; EC 5.6.2.4]
rho (USDA257_c58570): transcription termination factor Rho [K03628]
USDA257_c33140: ribonuclease J [K12574; EC 3.1.-.-]
dnaK (USDA257_c60080): chaperone protein DnaK [K04043]
groL1 (USDA257_c05070): 60 kDa chaperonin [K04077; EC 5.6.1.7]
groL2 (USDA257_c09160): 60 kDa chaperonin [K04077; EC 5.6.1.7]
groL3 (USDA257_c11630): 60 kDa chaperonin 3 [K04077; EC 5.6.1.7]
groL5 (USDA257_c16530): 60 kDa chaperonin [K04077; EC 5.6.1.7]
groL4 (USDA257_c56610): 60 kDa chaperonin [K04077; EC 5.6.1.7]
hfq (USDA257_c35010): protein Hfq [K03666]
ppk (USDA257_c09070): polyphosphate kinase Ppk [K00937; EC 2.7.4.1]
USDA257_c01220: hypothetical protein [K22468; EC 2.7.4.34]
USDA257_c09510: putative regulatory protein [K22468; EC 2.7.4.34]
cca (USDA257_c46940): CCA-adding enzyme Cca [K00970; EC 2.7.7.19]
